Limosilactobacillus_mucosae_MAG_02_testmultiplegenomes (TheMEMOLab/SalmonMicrobialGenomeAtlas_SMGA): Phenylalanine metabolism
Organism: Limosilactobacillus mucosae
4 reactions and 11 genes.
The model file names no subsystems; reactions are grouped by the subsystem or pathway that their identifiers have in BiGG, VMH, KEGG or MetaCyc, so a group may be only a fragment of its pathway.

- NAD+ + CoA + Acetaldehyde <-> H+ + NADH + Acetyl-CoA in the cytosol. acetaldehyde NAD plus oxidoreductase CoA acetylating (EC 1.2.1.10), encoded by (Limosilactobacillus_mucosae_MAG_02__testmultiplegenomes.RAST.CDS.336 or Limosilactobacillus_mucosae_MAG_02__testmultiplegenomes.RAST.CDS.929 or Limosilactobacillus_mucosae_MAG_02__testmultiplegenomes.RAST.CDS.372 or Limosilactobacillus_mucosae_MAG_02__testmultiplegenomes.RAST.CDS.431 or Limosilactobacillus_mucosae_MAG_02__testmultiplegenomes.RAST.CDS.1052 or Limosilactobacillus_mucosae_MAG_02__testmultiplegenomes.RAST.CDS.413) or Limosilactobacillus_mucosae_MAG_02__testmultiplegenomes.RAST.CDS.413.
- 2-Oxoglutarate + L-Phenylalanine <-> L-Glutamate + Phenylpyruvate in the cytosol. L Phenylalanine 2 oxoglutarate aminotransferase (EC 2.6.1.1, 2.6.1.5, 2.6.1.57), encoded by Limosilactobacillus_mucosae_MAG_02__testmultiplegenomes.RAST.CDS.364 or (Limosilactobacillus_mucosae_MAG_02__testmultiplegenomes.RAST.CDS.620 or Limosilactobacillus_mucosae_MAG_02__testmultiplegenomes.RAST.CDS.97).
- H2O + H+ + 2 Phenylacetamide <-> Ammonium + Phenylacetic acid in the cytosol. 2 phenylacetamide amidohydrolase (EC 3.5.1.4), encoded by Limosilactobacillus_mucosae_MAG_02__testmultiplegenomes.RAST.CDS.1650.
- 4 H+ + NAD+ + (3S)-3-Hydroxyadipyl-CoA <-> NADH + 3-Oxoadipyl-CoA in the cytosol. S 3 hydroxyacyl CoA NAD plus oxidoreductase (EC 1.1.1.157, 1.1.1.35), encoded by Limosilactobacillus_mucosae_MAG_02__testmultiplegenomes.RAST.CDS.141.